Biosynthesis of nucleotide sugars - Bradyrhizobium dasycarpae
KEGG pathway bdy01250
Organism: Bradyrhizobium dasycarpae (Prokaryotes > Bacteria > Alphaproteobacteria > Bradyrhizobium)
Genes are placed on KEGG's reference pathway by orthology. The organism may not use every step.
Only part of this genome's gene assignments is listed here.
Class: Pathway map

UDP-GlcNAc biosynthesis, prokaryotes, Fru-6P => UDP-GlcNAc (module M00909, complete in this genome)
1) D-Fructose 6-phosphate => D-Glucosamine 6-phosphate. L-Glutamine + D-Fructose 6-phosphate <=> L-Glutamate + D-Glucosamine 6-phosphate (R00768, EC 2.6.1.16). Catalysed by glutamine---fructose-6-phosphate transaminase (isomerizing): glmS (ACETMP_07040).
2) D-Glucosamine 6-phosphate => alpha-D-Glucosamine 1-phosphate. Reaction R02060.
3) alpha-D-Glucosamine 1-phosphate => N-Acetyl-alpha-D-glucosamine 1-phosphate. Acetyl-CoA + alpha-D-Glucosamine 1-phosphate <=> CoA + N-Acetyl-alpha-D-glucosamine 1-phosphate (R05332, EC 2.3.1.157). Catalysed by bifunctional UDP-N-acetylglucosamine pyrophosphorylase / glucosamine-1-phosphate N-acetyltransferase: glmU (ACETMP_07050).
4) N-Acetyl-alpha-D-glucosamine 1-phosphate => UDP-N-acetyl-alpha-D-glucosamine. UTP + N-Acetyl-alpha-D-glucosamine 1-phosphate <=> Diphosphate + UDP-N-acetyl-alpha-D-glucosamine (R00416, EC 2.7.7.23). Catalysed by bifunctional UDP-N-acetylglucosamine pyrophosphorylase / glucosamine-1-phosphate N-acetyltransferase: glmU.

Further reactions
  dTDP-glucose => dTDP-4-oxo-6-deoxy-D-glucose. dTDP-glucose <=> dTDP-4-oxo-6-deoxy-D-glucose + H2O (R06513, EC 4.2.1.46). Catalysed by dTDP-glucose 4,6-dehydratase: rfbB (ACETMP_09780).
  N-Acetylmuramate => N-Acetylmuramic acid alpha-1-phosphate. N-Acetylmuramate + ATP <=> N-Acetylmuramic acid alpha-1-phosphate + ADP (R11024, EC 2.7.1.221). Catalysed by N-acetylmuramate 1-kinase: tsaE (ACETMP_24340).
  alpha-D-Glucose 6-phosphate => D-Glucose 1-phosphate. D-Glucose 1-phosphate <=> alpha-D-Glucose 6-phosphate (R00959, EC 5.4.2.2). Catalysed by phosphoglucomutase: pgm (ACETMP_15775).
  D-Glucose 1-phosphate => ADP-glucose. ATP + D-Glucose 1-phosphate <=> Diphosphate + ADP-glucose (R00948, EC 2.7.7.27). Catalysed by glucose-1-phosphate adenylyltransferase: glgC (ACETMP_31475).
  N-Acetyl-D-glucosamine => N-Acetyl-alpha-D-glucosamine 1-phosphate. N-Acetyl-D-glucosamine + ATP <=> N-Acetyl-alpha-D-glucosamine 1-phosphate + ADP (R08968, EC 2.7.1.162, 2.7.1.-). Catalysed by N-acetylmuramate 1-kinase: tsaE.

Modules complete in this genome
  UDP-GlcNAc biosynthesis, prokaryotes, Fru-6P => UDP-GlcNAc (M00909)
